SRR9220358.asm1 (Gibbons-Lab/2021_microbiome_course_data): Selenoamino acid metabolism
Organism: an organism or community that the file does not name
4 reactions and 6 genes.
The model file names no subsystems; reactions are grouped by the subsystem or pathway that their identifiers have in BiGG, VMH, KEGG or MetaCyc, so a group may be only a fragment of its pathway.

1. Selenate adenylyltransferase (SELADT), EC 2.7.7.4
   ATP + H+ + Selenate → Adenylylselenate + Diphosphate  (cytosol)
   Genes: k141_68_224 or (k141_68_222 and k141_68_223)
   MetaNetX MNXR104310

2. Adenylyl-selenate kinase (ADSELK), EC 2.7.1.25
   Adenylylselenate + ATP → 3'-Phosphoadenylylselenate + ADP + H+  (cytosol)
   Genes: k141_68_224 or (k141_68_222 and k141_68_223)
   MetaNetX MNXR95491

3. O3-Acetyl-L-serine acetate-lyase (adding hydrogen sulfide), cytosol (ACSERL), EC 2.5.1.47
   O-Acetyl-L-serine + Selenide → Acetate + Selenocysteine  (cytosol)
   Genes: k141_53_166 or k141_53_172
   KEGG R03601; MetaNetX MNXR95414

4. Selenocysteine lyase (nadph) (SELCYSLY3)
   NADPH + Selenocysteine → L-Alanine + NADP+ + Selenide  (cytosol)
   Genes: k141_79_139
   MetaNetX MNXR104313